Beta oxidation of unsaturated fatty acids (n-9) (mitochondrial) in Homo sapiens
Subsystem of MCF7model (SysBioChalmers/EnzymeConstrained_humanModels), a genome-scale metabolic model of Homo sapiens. It holds 21 reactions and 12 genes.

reaction | equation | compartment | EC | gene rule | PMID
HMR_3218: Medium-Chain Acyl Coenzyme A Dehydrogenase | (13Z)-docosenoyl-CoA + FAD -> FADH2 + trans,cis-2,13-docosadienoyl-CoA | mitochondria | 1.3.8.7, 1.3.8.8, 1.3.8.9, 1.3.99.- | ACADVL or ACADM or ACAD9 | -
HMR_3219: Enoyl Coenzyme A Hydratase | H2O + trans,cis-2,13-docosadienoyl-CoA -> 3(S)-hydroxy-13-cis-docosenoyl-CoA | mitochondria | 4.2.1.17 | HADHA or ECHS1 | -
HMR_3220: 3-Hydroxyacyl Coenzyme A Dehydrogenase | 3(S)-hydroxy-13-cis-docosenoyl-CoA + NAD+ -> 3-oxo-13cis-docosenoyl-CoA + H+ + NADH | mitochondria | 1.1.1.35, 1.1.1.211 | HSD17B10 or HADHA or HADH | -
HMR_3221: Acetyl Coenzyme A C-Acyltransferase | 3-oxo-13cis-docosenoyl-CoA + CoA -> (11Z)-eicosenoyl-CoA + acetyl-CoA | mitochondria | 2.3.1.16, 1.1.1.211 | HADHA or HADHB or ACAA2 | -
HMR_3222: Medium-Chain Acyl Coenzyme A Dehydrogenase | (11Z)-eicosenoyl-CoA + FAD -> FADH2 + trans,cis-2,11-eicosadienoyl-CoA | mitochondria | 1.3.8.7, 1.3.8.8, 1.3.8.9, 1.3.99.- | ACADVL or ACADM or ACAD9 | -
HMR_3223: Enoyl Coenzyme A Hydratase | H2O + trans,cis-2,11-eicosadienoyl-CoA -> 3(S)-hydroxy-11-cis-eicosenoyl-CoA | mitochondria | 4.2.1.17 | HADHA or ECHS1 | -
HMR_3224: 3-Hydroxyacyl Coenzyme A Dehydrogenase | 3(S)-hydroxy-11-cis-eicosenoyl-CoA + NAD+ -> 3-oxo-11-cis-eicosenoyl-CoA + H+ + NADH | mitochondria | 1.1.1.35, 1.1.1.211 | HSD17B10 or HADHA or HADH | -
HMR_3225: Acetyl Coenzyme A C-Acyltransferase | 3-oxo-11-cis-eicosenoyl-CoA + CoA -> acetyl-CoA + oleoyl-CoA | mitochondria | 2.3.1.16, 1.1.1.211 | HADHA or HADHB or ACAA2 | -
HMR_3226 | FAD + oleoyl-CoA -> FADH2 + trans,cis-octadeca-2,9-dienoyl-CoA | mitochondria | 1.3.8.7, 1.3.8.8, 1.3.8.9, 1.3.99.- | ACADVL or ACADM or ACAD9 | -
HMR_3227 | H2O + trans,cis-octadeca-2,9-dienoyl-CoA -> (S)-3-hydroxyoleyleoyl-CoA | mitochondria | 4.2.1.17 | HADHA or ECHS1 | -
HMR_3228 | (S)-3-hydroxyoleyleoyl-CoA + NAD+ -> 3-oxooleoyl-CoA + H+ + NADH | mitochondria | 1.1.1.35, 1.1.1.211 | HSD17B10 or HADHA or HADH | -
HMR_3229: Acetyl Coenzyme A C-Acyltransferase | 3-oxooleoyl-CoA + CoA -> 7-hexadecenoyl-CoA + acetyl-CoA | mitochondria | 2.3.1.16, 1.1.1.211 | HADHA or HADHB or ACAA2 | -
HMR_3230: Medium-Chain Acyl Coenzyme A Dehydrogenase | 7-hexadecenoyl-CoA + FAD -> FADH2 + trans,cis-hexadeca-2,7-dienoyl-CoA | mitochondria | 1.3.8.7, 1.3.8.8, 1.3.8.9, 1.3.99.- | ACADVL or ACADM or ACAD9 | -
HMR_3231: Enoyl Coenzyme A Hydratase | H2O + trans,cis-hexadeca-2,7-dienoyl-CoA -> (S)-3-hydroxy-7-hexadecenoyl-CoA | mitochondria | 4.2.1.17 | HADHA or ECHS1 | -
HMR_3232: 3-Hydroxyacyl Coenzyme A Dehydrogenase | (S)-3-hydroxy-7-hexadecenoyl-CoA + NAD+ -> 3-oxo-7-hexadecenoyl-CoA + H+ + NADH | mitochondria | 1.1.1.35, 1.1.1.211 | HSD17B10 or HADHA or HADH | -
HMR_3233: Acetyl Coenzyme A C-Acyltransferase | 3-oxo-7-hexadecenoyl-CoA + CoA -> 5-tetradecenoyl-CoA + acetyl-CoA | mitochondria | 2.3.1.16, 1.1.1.211 | HADHA or HADHB or ACAA2 | -
HMR_3234: Medium-Chain Acyl Coenzyme A Dehydrogenase | 5-tetradecenoyl-CoA + FAD -> FADH2 + trans,cis-myristo-2,5-dienoyl-CoA | mitochondria | 1.3.8.7, 1.3.8.8, 1.3.8.9, 1.3.99.- | ACADVL or ACADM or ACAD9 | -
HMR_3235: Enoyl Coenzyme A Hydratase | H2O + trans,cis-myristo-2,5-dienoyl-CoA -> cis-(3S)-hydroxytetradec-5-enoyl-CoA | mitochondria | 4.2.1.17 | HADHA or ECHS1 | -
HMR_3236: 3-Hydroxyacyl Coenzyme A Dehydrogenase | cis-(3S)-hydroxytetradec-5-enoyl-CoA + NAD+ -> 3-oxomyrist-5-enoyl-CoA + H+ + NADH | mitochondria | 1.1.1.35, 1.1.1.211 | HSD17B10 or HADHA or HADH | -
HMR_3237: Acetyl Coenzyme A C-Acyltransferase | 3-oxomyrist-5-enoyl-CoA + CoA -> (3Z)-dodecenoyl-CoA + acetyl-CoA | mitochondria | 2.3.1.16, 1.1.1.211 | HADHA or HADHB or ACAA2 | -
HMR_3239 | (2E)-dodecenoyl-CoA <-> (3Z)-dodecenoyl-CoA | mitochondria | 5.3.3.8, 5.3.3.- | ECH1 or ECI1 or ECI2 | -